Pathway: Mismatch repair - Paenibacillus sp. FSL H7-0357
KEGG pathway paeh03430
Organism: Paenibacillus sp. FSL H7-0357 (Prokaryotes > Bacteria > Bacilli > Paenibacillus)
Derived from the reference map by orthology, which does not show that the pathway is active here.
Class: Genetic Information Processing > Replication and repair

DNA mismatch repair (MMR) is a highly conserved biological pathway that plays a key role in maintaining genomic stability. MMR corrects DNA mismatches generated during DNA replication, thereby preventing mutations from becoming permanent in dividing cells. MMR also suppresses homologous recombination and was recently shown to play a role in DNA damage signaling. Defects in MMR are associated with genome-wide instability, predisposition to certain types of cancer including HNPCC, resistance to certain chemotherapeutic agents, and abnormalities in meiosis and sterility in mammalian systems. The Escherichia coli MMR pathway has been extensively studied and is well characterized. In E. coli, the mismatch-activated MutS-MutL-ATP complex licenses MutH to incise the nearest unmethylated GATC sequence. UvrD and an exonuclease generate a gap. This gap is filled by pol III and DNA ligase. The GATC sites are then methylated by Dam. Several human MMR proteins have been identified based on their homology to E. coli MMR proteins. These include human homologs of MutS and MutL. Although E. coli MutS and MutL proteins are homodimers, human MutS and MutL homologs are heterodimers. The role of hemimethylated dGATC sites as a signal for strand discrimination is not conserved from E. coli to human. Human MMR is presumed to be nick-directed in vivo, and is thought to discriminate daughter and template strands using a strand-specific nick.

Genes
- H70357_20440: DNA mismatch repair protein MutS [K03555]
- H70357_09695: recombination and DNA strand exchange inhibitor protein [K07456]
- H70357_35245: DNA mismatch repair protein MutS [K07456]
- H70357_20435: DNA mismatch repair protein MutL [K03572]
- H70357_01670: ATP-dependent DNA helicase UvrD [K03657; EC 5.6.2.4]
- H70357_15310: helicase [K03657; EC 5.6.2.4]
- H70357_27395: helicase UvrD [K03657; EC 5.6.2.4]
- H70357_32280: ATP-dependent DNA helicase PcrA [K03657; EC 5.6.2.4]
- H70357_34645: helicase [K03657; EC 5.6.2.4]
- H70357_24975: exodeoxyribonuclease VII large subunit [K03601; EC 3.1.11.6]
- H70357_24970: exodeoxyribonuclease VII small subunit [K03602; EC 3.1.11.6]
- H70357_27455: single-stranded DNA exonuclease [K07462; EC 3.1.-.-]
- H70357_31150: hypothetical protein [K07462; EC 3.1.-.-]
- H70357_35260: single-stranded DNA-binding protein [K03111]
- H70357_11170: DNA polymerase III subunit alpha [K02337; EC 2.7.7.7]
- polC (H70357_21330): DNA polymerase III PolC [K03763; EC 2.7.7.7]
- H70357_00010: DNA polymerase III subunit beta [K02338; EC 2.7.7.7]
- H70357_04935: hypothetical protein [K02338; EC 2.7.7.7]
- H70357_00640: DNA polymerase III subunit gamma/tau [K02343; EC 2.7.7.7]
- H70357_27125: DNA polymerase III subunit delta [K02340; EC 2.7.7.7]
- H70357_00100: ATPase [K02341; EC 2.7.7.7]
- H70357_07520: DNA polymerase III subunit epsilon [K02342; EC 2.7.7.7]
- H70357_12930: DNA polymerase III subunit epsilon [K02342; EC 2.7.7.7]
- H70357_32275: NAD-dependent DNA ligase LigA [K01972; EC 6.5.1.2]
